One subsystem of 380_genome (pavan-kumar-s/community_modelling), a genome-scale metabolic model of an organism or community that the file does not name: 5 reactions and 1 gene.

1. acyl-CoA oxidase (octadecanoyl-CoA), peroxisomal, EC 1.3.3.6
   H+ + O2 + strcoa → H2O2 + (2E)-Octadecenoyl-CoA  (cytosol)
   Genes: NODE_6_229229_230272

2. acyl-CoA oxidase (hexadecanoyl-CoA), peroxisomal, EC 1.3.3.6
   O2 + Palmitoyl-CoA → H2O2 + (2E)-Hexadecenoyl-CoA  (cytosol)
   Genes: NODE_6_229229_230272

3. acyl-CoA oxidase, EC 1.3.3.6
   O2 + Myristoyl-CoA → H2O2 + (2E)-Tetradecenoyl-CoA  (cytosol)
   Genes: NODE_6_229229_230272

4. acyl-CoA oxidase (dodecanoyl-CoA), peroxisomal, EC 1.3.3.6
   O2 + Lauroyl-CoA → H2O2 + (2E)-Dodecenoyl-CoA  (cytosol)
   Genes: NODE_6_229229_230272

5. acyl-CoA oxidase (decanoyl-CoA), peroxisomal, EC 1.3.3.6
   O2 + Decanoyl-CoA → H2O2 + (2E)-Decenoyl-CoA  (cytosol)
   Genes: NODE_6_229229_230272

Subsystem: oleate beta-oxidation (isomerase-dependent, yeast)